Cardiolipin Biosynthesis CL(18:1(9Z)/20:3(11Z,14Z,17Z)/22:6(4Z,7Z,10Z,13Z,16Z,19Z)/18:0) (PW217217)

Organism: Homo sapiens
Category: Metabolic

Description
Cardiolipin (CL) is an important component of the inner mitochondrial membrane where it constitutes about 20% of the total lipid composition. It is essential for the optimal function of numerous enzymes that are involved in mitochondrial energy metabolism (Wikipedia). Cardiolipin biosynthesis occurs mainly in the mitochondria, but there also exists an alternative synthesis route for CDP-diacylglycerol that takes place in the endoplasmic reticulum. This second route may supplement this pathway. All membrane-localized enzymes are coloured dark green in the image. First, dihydroxyacetone phosphate (or glycerone phosphate) from glycolysis is used by the cytosolic enzyme glycerol-3-phosphate dehydrogenase [NAD(+)] to synthesize sn-glycerol 3-phosphate. Second, the mitochondrial outer membrane enzyme glycerol-3-phosphate acyltransferase esterifies an acyl-group to the sn-1 position of sn-glycerol 3-phosphate to form 1-acyl-sn-glycerol 3-phosphate (lysophosphatidic acid or LPA). Third, the enzyme 1-acyl-sn-glycerol-3-phosphate acyltransferase converts LPA into phosphatidic acid (PA or 1,2-diacyl-sn-glycerol 3-phosphate) by esterifying an acyl-group to the sn-2 position of the glycerol backbone. PA is then transferred to the inner mitochondrial membrane to continue cardiolipin synthesis. Fourth, magnesium-dependent phosphatidate cytidylyltransferase catalyzes the conversion of PA into CDP-diacylglycerol. Fifth, CDP-diacylglycerol--glycerol-3-phosphate 3-phosphatidyltransferase synthesizes phosphatidylglycerophosphate (PGP). Sixth, phosphatidylglycerophosphatase and protein-tyrosine phosphatase dephosphorylates PGP to form phosphatidylglycerol (PG). Last, cardiolipin synthase catalyzes the synthesis of cardiolipin by transferring a phosphatidyl group from a second CDP-diacylglycerol to PG. It requires a divalent metal cation cofactor.

Reactions among these elements
1. Dihydroxyacetone phosphate + NADH => Glycerol 3-phosphate + NAD; catalysed by Glycerol-3-phosphate dehydrogenase [NAD(+)], cytoplasmic (GPD1)
2. Oleoyl-CoA + Glycerol 3-phosphate => Coenzyme A + LysoPA(18:1(9Z)/0:0); catalysed by Glycerol-3-phosphate acyltransferase (GPAM), glycerol-3-phosphate acyltransferase

Proteins
Glycerol-3-phosphate dehydrogenase [NAD(+)], cytoplasmic (GPD1, P21695); 1-Acyl-sn-glycerol-3-phosphate acyltransferase epsilon (AGPAT5, Q9NUQ2); Phosphatidate cytidylyltransferase 2 (CDS2, O95674); CDP-diacylglycerol--glycerol-3-phosphate 3-phosphatidyltransferase, mitochondrial (PGS1, Q32NB8); Phosphatidylglycerophosphatase and protein-tyrosine phosphatase 1 (PTPMT1, Q8WUK0); Cardiolipin synthase (CRLS1, Q9UJA2); Glycerol-3-phosphate acyltransferase

Genes in the diagram
GPAM

Metabolites
CDP-DG(22:6(4Z,7Z,10Z,13Z,16Z,19Z)/18:0); Coenzyme A; Cytidine monophosphate; Cytidine triphosphate; Dihydroxyacetone phosphate; Eicosatrienoyl-CoA; Glycerol 3-phosphate; Hydrogen Ion; LysoPA(18:1(9Z)/0:0); NAD; NADH; Oleoyl-CoA; PG(16:0/16:0); Phosphate; Pyrophosphate; Water

References
PMID 16678169, PMID 21173190, PMID 22409430, PMID 16460752